Path2Models BMID000000141891: Propanoate metabolism
Organism: Rhizobium leguminosarum bv. trifolii (strain WSM1325)
24 reactions and 39 genes.
The model assigns no subsystems; reactions are grouped by the KEGG pathway of their KEGG reaction, so a group may be only a fragment of its pathway. Arrows are two-way because the pipeline did not curate directions.

- CoA + acetoacetyl-CoA(4-) ⇌ 2 acetyl-CoA(4-) in the intracellular. Acetyl-CoA:acetyl-CoA C-acetyltransferase (EC 2.3.1.16, 2.3.1.9), encoded by Rleg_0242 or Rleg_4150 or Rleg_4736 or Rleg_6505. KEGG R00238.
- H(+) + malonyl-CoA(5-) ⇌ CO(2) + acetyl-CoA(4-) in the intracellular. malonyl-CoA carboxy-lyase (acetyl-CoA-forming) (EC 4.1.1.9), encoded by Rleg_0615. KEGG R00233.
- CoA + 3-oxopropanoate + NAD(+) ⇌ NADH(2-) + CO(2) + acetyl-CoA(4-) in the intracellular. 3-Oxopropanoate:NAD+ oxidoreductase (decarboxylating, CoA-acetylating) (EC 1.2.1.-, 1.2.1.18, 1.2.1.27), encoded by Rleg_0419 or MetaCyc_GHX2_425_MONOMER. KEGG R00705.
- CO(2) + acetyl-CoA(4-) + NADPH ⇌ CoA + 3-oxopropanoate + NADP(+) in the intracellular. 3-Oxopropanoate:NADP+ oxidoreductase (decarboxylating, CoA-acetylating) (EC 1.2.1.-, 1.2.1.18), encoded by Rleg_0419. KEGG R00706.
- 3-oxopropanoate + L-alanine zwitterion ⇌ beta-alanine zwitterion + pyruvate in the intracellular. L-Alanine:3-oxopropanoate aminotransferase (EC 2.6.1.18), encoded by Rleg_3097 or Rleg_4783 or Rleg_4356 or MetaCyc_GHX2_4846_MONOMER. KEGG R00907.
- 3-oxopropanoate + L-glutamate ⇌ beta-alanine zwitterion + 2-oxoglutarate in the intracellular. beta-alanine:2-oxoglutarate aminotransferase (EC 2.6.1.19, 2.6.1.55), encoded by Rleg_4356 or Rleg_3097 or Rleg_4783 or MetaCyc_GHX2_4415_MONOMER. KEGG R00908.
- H(+) + malonyl-CoA(5-) + NADPH ⇌ CoA + 3-oxopropanoate + NADP(+) in the intracellular. 3-oxopropanoate:NADP+ oxidoreductase (CoA-malonylating) (EC 1.2.1.-, 1.2.1.18, 1.2.1.75), encoded by Rleg_0419. KEGG R00740.
- H(+) + NADH(2-) + 3-oxopropanoate ⇌ NAD(+) + 3-hydroxypropanoate in the intracellular. 3-hydroxypropanoate:NAD+ oxidoreductase (EC 1.1.1.59), encoded by MetaCyc_GHX2_5623_MONOMER. KEGG R01608.
- H(+) + CoA + 3-hydroxypropanoate ⇌ 3-hydroxypropanoyl-CoA(4-) + H2O in the intracellular. R03158 (EC 3.1.2.4), encoded by MetaCyc_GHX2_260_MONOMER. KEGG R03158.
- H2O + acryloyl-CoA(4-) ⇌ 3-hydroxypropanoyl-CoA(4-) in the intracellular. 3-Hydroxypropionyl-CoA hydro-lyase (EC 4.2.1.116, 4.2.1.17), encoded by Rleg_0244 or Rleg_0257 or Rleg_4640 or MetaCyc_GHX2_4703_MONOMER. KEGG R03045.
- CoA + NAD(+) + (S)-methylmalonate semialdehyde ⇌ NADH(2-) + CO(2) + propionyl-CoA(4-) in the intracellular. (S)-Methylmalonate semialdehyde:NAD+ oxidoreductase (CoA-propanoylating) (EC 1.2.1.27), encoded by Rleg_0419. KEGG R00935.
- H(+) + acetoacetate ⇌ CO(2) + acetone in the intracellular. Acetoacetate carboxy-lyase (acetone-forming) (EC 4.1.1.4), encoded by Rleg_6203. KEGG R01366.
- H(+) + NADH(2-) + (R)-methylmalonyl-CoA(5-) ⇌ CoA + NAD(+) + (S)-methylmalonate semialdehyde in the intracellular. 3-Oxopropanoate:NAD+ oxidoreductase (decarboxylating, CoA-acetylating) (EC 1.2.1.18), encoded by Rleg_0419. KEGG R03381.
- H(+) + (S)-methylmalonyl-CoA(5-) + ADP + phosphate ⇌ ATP + bicarbonate + propionyl-CoA(4-) in the intracellular. Propanoyl-CoA:carbon-dioxide ligase (ADP-forming) (EC 6.4.1.3), encoded by Rleg_2077 or Rleg_2082. KEGG R01859.
- H(+) + malonyl-CoA(5-) + ADP + phosphate ⇌ acetyl-CoA(4-) + ATP + bicarbonate in the intracellular. Acetyl-CoA:carbon-dioxide ligase (ADP-forming) (EC 6.4.1.2), encoded by Rleg_1730 or Rleg_1731 or Rleg_3892 or Rleg_4283 or Rleg_6362 or Rleg_6363. KEGG R00742.
- H(+) + AMP + propionyl-CoA(4-) ⇌ CoA + propanoyl-AMP(1-) in the intracellular. Propionyladenylate:CoA propionyltransferase (EC 6.2.1.1, 6.2.1.17), encoded by Rleg_4248 or Rleg_3834 or Rleg_4245. KEGG R00926.
- H(+) + ATP + propionate ⇌ diphosphate(3-) + propanoyl-AMP(1-) in the intracellular. ATP:propanoate adenylyltransferase (EC 2.8.3.1, 6.2.1.1, 6.2.1.17), encoded by Rleg_4248 or Rleg_3834 or Rleg_4245. KEGG R01354.
- Electron-transferring flavoprotein + propionyl-CoA(4-) ⇌ a reduced electron-transfer flavoprotein + acryloyl-CoA(4-) in the intracellular. Propanoyl-CoA:(acceptor) 2,3-oxidoreductase (EC 1.3.8.7, 1.3.99.3), encoded by Rleg_4124 or Rleg_6429. KEGG R04432.
- methylglyoxal + phosphate ⇌ glycerone phosphate in the intracellular. glycerone-phosphate phosphate-lyase (methylglyoxal-forming) (EC 4.2.3.3), encoded by Rleg_4444 or MetaCyc_GHX2_4505_MONOMER. KEGG R01016.
- ATP + propionate ⇌ propanoyl phosphate + ADP in the intracellular. ATP:propanoate phosphotransferase (EC 2.7.2.1, 2.7.2.15), encoded by Rleg_3470. KEGG R01353.
- ADP + phosphate + succinyl-CoA(5-) ⇌ CoA + succinate(2-) + ATP in the intracellular. Succinate:CoA ligase (ADP-forming) (EC 6.2.1.4, 6.2.1.5), encoded by Rleg_3971 or Rleg_3973. KEGG R00405.
- H(+) + CoA + succinate(2-) + GTP ⇌ GDP(2-) + phosphate + succinyl-CoA(5-) in the intracellular. Succinate:CoA ligase (GDP-forming) (EC 6.2.1.4), encoded by Rleg_3971 or Rleg_3973. KEGG R00432.
- succinyl-CoA(5-) ⇌ (R)-methylmalonyl-CoA(5-) in the intracellular. (R)-Methylmalonyl-CoA CoA-carbonylmutase (EC 5.4.99.2), encoded by Rleg_6098. KEGG R00833.
- (R)-methylmalonyl-CoA(5-) ⇌ (S)-methylmalonyl-CoA(5-) in the intracellular. Methylmalonyl-CoA epimerase (EC 5.1.99.1), encoded by Rleg_1369. KEGG R02765.